Path2Models BMID000000140758: Carbon fixation in photosynthetic organisms
Organism: Chlamydia trachomatis (strain D/UW-3/Cx)
18 reactions and 20 genes.
The model assigns no subsystems; reactions are grouped by the KEGG pathway of their KEGG reaction, so a group may be only a fragment of its pathway. Arrows are two-way because the pipeline did not curate directions.

reaction | equation | compartment | EC | gene rule | PMID
MNXR2184_i: D-fructose-1,6-bisphosphate D-glyceraldehyde-3-phosphate-lyase (glycerone-phosphate-forming) | D-fructofuranose 1,6-bisphosphate(4-) <-> D-glyceraldehyde 3-phosphate + glycerone phosphate | intracellular | 4.1.2.13 | CT215 or MetaCyc_GJU4_226_MONOMER | -
MNXR2549_i: D-glyceraldehyde-3-phosphate:NAD+ oxidoreductase (phosphorylating) | H(+) + NADH(2-) + 3-phosphonato-D-glyceroyl phosphate(4-) <-> D-glyceraldehyde 3-phosphate + NAD(+) + phosphate | intracellular | 1.2.1.12, 1.2.1.13, 1.2.1.59 | CT505 | -
MNXR5115_i: D-glyceraldehyde-3-phosphate aldose-ketose-isomerase | glycerone phosphate <-> D-glyceraldehyde 3-phosphate | intracellular | 5.3.1.1 | CT328 or MetaCyc_GJU4_346_MONOMER | -
MNXR56324_i: Sedoheptulose-7-phosphate:D-glyceraldehyde-3-phosphate glycolaldehyde transferase | sedoheptulose 7-phosphate(2-) + D-glyceraldehyde 3-phosphate <-> D-xylulose 5-phosphate(2-) + D-ribose 5-phosphate | intracellular | 2.2.1.1 | CT750 or MetaCyc_GJU4_798_MONOMER | -
MNXR55894_i: D-ribose-5-phosphate aldose-ketose-isomerase | D-ribulose 5-phosphate(2-) <-> D-ribose 5-phosphate | intracellular | 5.3.1.20, 5.3.1.6 | CT213 or MetaCyc_GJU4_224_MONOMER | -
MNXR4653_i: D-Ribulose-5-phosphate 3-epimerase | D-xylulose 5-phosphate(2-) <-> D-ribulose 5-phosphate(2-) | intracellular | 5.1.3.1 | CT121 or MetaCyc_GJU4_125_MONOMER | -
MNXR35646_i: D-Fructose 6-phosphate:D-glyceraldehyde-3-phosphate glycolaldehyde transferase | D-xylulose 5-phosphate(2-) + D-erythrose 4-phosphate(2-) <-> D-glyceraldehyde 3-phosphate + beta-D-fructofuranose 6-phosphate(2-) | intracellular | 2.2.1.1 | CT750 or MetaCyc_GJU4_798_MONOMER | -
MNXR2550_i: D-glyceraldehyde-3-phosphate:NADP+ oxidoreductase (phosphorylating) | H(+) + 3-phosphonato-D-glyceroyl phosphate(4-) + NADPH <-> NADP(+) + D-glyceraldehyde 3-phosphate + phosphate | intracellular | 1.2.1.13, 1.2.1.59 | CT505 or MetaCyc_GJU4_536_MONOMER | -
MNXR3468_i: (S)-malate:NADP+ oxidoreductase | H(+) + oxaloacetate + NADPH <-> NADP(+) + (S)-malate | intracellular | 1.1.1.299, 1.1.1.82 | CT376 or MetaCyc_GJU4_397_MONOMER | -
MNXR3464_i: (S)-malate:NAD+ oxidoreductase | H(+) + NADH(2-) + oxaloacetate <-> NAD(+) + (S)-malate | intracellular | 1.1.1.299, 1.1.1.37, 1.1.1.38 | CT376 | -
MNXR3470_i: (S)-malate:NAD+ oxidoreductase (decarboxylating) | NAD(+) + (S)-malate <-> NADH(2-) + CO(2) + pyruvate | intracellular | 1.1.1.38, 1.1.1.39, 1.1.1.40, 4.1.1.3 | MetaCyc_GJU4_397_MONOMER | -
MNXR4383_i: ATP:oxaloacetate carboxy-lyase (transphosphorylating;phosphoenolpyruvate-forming) | CO(2) + ADP + phosphoenolpyruvate <-> ATP + oxaloacetate | intracellular | 4.1.1.49 | CT710 or MetaCyc_GJU4_751_MONOMER | -
MNXR4381_i: phosphate:oxaloacetate carboxy-lyase (adding phosphate;phosphoenolpyruvate-forming) | H(+) + oxaloacetate + phosphate <-> CO(2) + H2O + phosphoenolpyruvate | intracellular | 4.1.1.31 | CT710 | -
MNXR3471_i: (S)-Malate:NADP+ oxidoreductase(oxaloacetate-decarboxylating) | CO(2) + pyruvate + NADPH <-> NADP(+) + (S)-malate | intracellular | 1.1.1.38, 1.1.1.39, 1.1.1.40, 4.1.1.3 | MetaCyc_GJU4_397_MONOMER | -
MNXR32641_i: L-Aspartate:2-oxoglutarate aminotransferase | oxaloacetate + L-glutamate <-> 2-oxoglutarate + L-aspartate(1-) | intracellular | 2.6.1.1 | MetaCyc_GJU4_672_MONOMER | -
MNXR39683_i: D-Fructose-1,6-bisphosphate 1-phosphohydrolase | H2O + D-fructofuranose 1,6-bisphosphate(4-) <-> beta-D-fructofuranose 6-phosphate(2-) + phosphate | intracellular | 3.1.3.11 | CT205 | -
MNXR2186_i: Sedoheptulose 1,7-bisphosphate D-glyceraldehyde-3-phosphate-lyase | D-erythrose 4-phosphate(2-) + glycerone phosphate <-> sedoheptulose 1,7-bisphosphate(4-) | intracellular | 4.1.2.-, 4.1.2.13 | CT215 | -
MNXR4189_i: ATP:3-phospho-D-glycerate 1-phosphotransferase | 3-phosphonato-D-glyceroyl phosphate(4-) + ADP <-> 3-phospho-D-glycerate + ATP | intracellular | 2.7.2.3 | CT693 or MetaCyc_GJU4_733_MONOMER | -

Genes: CT215, MetaCyc_GJU4_226_MONOMER, CT505, CT328, MetaCyc_GJU4_346_MONOMER, CT693, MetaCyc_GJU4_733_MONOMER, CT376, CT750, MetaCyc_GJU4_798_MONOMER, CT213, MetaCyc_GJU4_224_MONOMER, CT121, MetaCyc_GJU4_125_MONOMER, MetaCyc_GJU4_536_MONOMER, CT710, MetaCyc_GJU4_751_MONOMER, CT205, MetaCyc_GJU4_397_MONOMER, MetaCyc_GJU4_672_MONOMER